One subsystem of Bordetella_SEED_model (Devlin-Moyer/macaw), a genome-scale metabolic model of an organism or community that the file does not name: 19 reactions and 27 genes.
The model file names no subsystems; reactions are grouped by the subsystem or pathway that their identifiers have in BiGG, VMH, KEGG or MetaCyc, so a group may be only a fragment of its pathway.

1. (S)-3-Hydroxyhexadecanoyl-CoA:NAD+ oxidoreductase, EC 1.1.1.211, 1.1.1.35
   NAD + (S)-3-Hydroxyhexadecanoyl-CoA <-> NADH + H+ + 3-Oxopalmitoyl-CoA  (cytosol_0)
   Genes: (unknown gene and (BP0669 or BP2770 or BP2038)) or (BP2038 or BP2770 or BP0669)

2. myristoyl-CoA:acetylCoA C-myristoyltransferase, EC 2.3.1.155, 2.3.1.16
   Acetyl-CoA + Myristoyl-CoA <-> CoA + 3-Oxopalmitoyl-CoA  (cytosol_0)
   Genes: BP0447 or BP0668 or BP2059

3. Hexanoyl-CoA:acetyl-CoA C-acyltransferase, EC 2.3.1.16
   Acetyl-CoA + Hexanoyl-CoA <-> CoA + 3-Oxooctanoyl-CoA  (cytosol_0)
   Genes: BP2059 or BP0447 or BP0668

4. (S)-Hydroxyoctanoyl-CoA:NAD+ oxidoreductase, EC 1.1.1.211, 1.1.1.35
   NAD + (S)-Hydroxyoctanoyl-CoA <-> NADH + H+ + 3-Oxooctanoyl-CoA  (cytosol_0)
   Genes: (unknown gene and (BP0669 or BP2770 or BP2038)) or (BP2770 or BP0669 or BP2038)

5. (S)-Hydroxydecanoyl-CoA hydro-lyase, EC 4.2.1.17, 4.2.1.74
   (S)-Hydroxydecanoyl-CoA <-> H2O + (2E)-Decenoyl-CoA  (cytosol_0)
   Genes: BP1782 or BP0417 or BP0029 or BP0669 or BP3848 or BP2093 or BP0145 or BP3198 or BP2550 or BP1808 or BP3317 or BP3305 or BP3304 or BP0635 or BP0309 or BP3844

6. (S)-3-Hydroxydodecanoyl-CoA hydro-lyase, EC 4.2.1.17, 4.2.1.74
   (S)-3-Hydroxydodecanoyl-CoA <-> H2O + (2E)-Dodecenoyl-CoA  (cytosol_0)
   Genes: BP3848 or BP0669 or BP0029 or BP1782 or BP0417 or BP0145 or BP2093 or BP3317 or BP3305 or BP1808 or BP2550 or BP3198 or BP3844 or BP0309 or BP0635 or BP3304

7. (S)-3-Hydroxytetradecanoyl-CoA:NAD+ oxidoreductase, EC 1.1.1.211, 1.1.1.35
   NAD + (S)-3-Hydroxytetradecanoyl-CoA <-> NADH + H+ + 3-Oxotetradecanoyl-CoA  (cytosol_0)
   Genes: (unknown gene and (BP2038 or BP0669 or BP2770)) or (BP2038 or BP2770 or BP0669)

8. Lauroyl-CoA:acetyl-CoA C-acyltransferase, EC 2.3.1.16
   Acetyl-CoA + Lauroyl-CoA <-> CoA + 3-Oxotetradecanoyl-CoA  (cytosol_0)
   Genes: BP2059 or BP0668 or BP0447

9. (S)-3-Hydroxyhexadecanoyl-CoA hydro-lyase, EC 4.2.1.17, 4.2.1.74
   (S)-3-Hydroxyhexadecanoyl-CoA <-> H2O + (2E)-Hexadecenoyl-CoA  (cytosol_0)
   Genes: BP2550 or BP3198 or BP1808 or BP3305 or BP3317 or BP3304 or BP0635 or BP3844 or BP0309 or BP0669 or BP3848 or BP0417 or BP1782 or BP0029 or BP2093 or BP0145

10. (S)-Hydroxydecanoyl-CoA:NAD+ oxidoreductase, EC 1.1.1.211, 1.1.1.35
   NAD + (S)-Hydroxydecanoyl-CoA <-> NADH + H+ + 3-Oxodecanoyl-CoA  (cytosol_0)
   Genes: (unknown gene and (BP2038 or BP2770 or BP0669)) or (BP2770 or BP0669 or BP2038)

11. Octanoyl-CoA:acetyl-CoA C-acyltransferase, EC 2.3.1.16
   Acetyl-CoA + Octanoyl-CoA <-> CoA + 3-Oxodecanoyl-CoA  (cytosol_0)
   Genes: BP0668 or BP0447 or BP2059

12. (S)-Hydroxyoctanoyl-CoA hydro-lyase, EC 4.2.1.17, 4.2.1.74
   (S)-Hydroxyoctanoyl-CoA <-> H2O + (2E)-Octenoyl-CoA  (cytosol_0)
   Genes: BP0635 or BP3304 or BP3844 or BP0309 or BP2550 or BP3198 or BP3305 or BP3317 or BP1808 or BP2093 or BP0145 or BP0669 or BP3848 or BP0029 or BP1782 or BP0417

13. Decanoyl-CoA:acetyl-CoA C-acyltransferase, EC 2.3.1.16
   Acetyl-CoA + Decanoyl-CoA <-> CoA + 3-Oxododecanoyl-CoA  (cytosol_0)
   Genes: BP0447 or BP0668 or BP2059

14. (S)-3-Hydroxydodecanoyl-CoA:NAD+ oxidoreductase, EC 1.1.1.211, 1.1.1.35
   NAD + (S)-3-Hydroxydodecanoyl-CoA <-> NADH + H+ + 3-Oxododecanoyl-CoA  (cytosol_0)
   Genes: ((BP2770 or BP0669 or BP2038) and unknown gene) or (BP2038 or BP0669 or BP2770)

15. (3S)-3-Hydroxyacyl-CoA:NAD+ oxidoreductase, EC 1.1.1.-, 1.1.1.211, 1.1.1.35
   NAD + (S)-3-Hydroxyacyl-CoA <-> NADH + H+ + 3-Oxoacyl-CoA  (cytosol_0)
   Genes: BP2038 or BP0669 or BP2770

16. (3R)-3-Hydroxyacyl-CoA:NADP+ oxidoreductase, EC 1.1.1.330, 1.1.1.36
   NADP + (R)-3-Hydroxyacyl-CoA <-> NADPH + H+ + 3-Oxoacyl-CoA  (cytosol_0)
   Genes: BP1150

17. (S)-Hydroxyhexanoyl-CoA:NAD+ oxidoreductase, EC 1.1.1.211, 1.1.1.35
   NAD + (S)-Hydroxyhexanoyl-CoA <-> NADH + H+ + 3-Oxohexanoyl-CoA  (cytosol_0)
   Genes: ((BP2770 or BP0669 or BP2038) and unknown gene) or (BP0669 or BP2770 or BP2038)

18. butanoyl CoA acetyl CoA C butanoyltransferase, EC 2.3.1.16, 2.3.1.9
   Acetyl-CoA + Butyryl-CoA <-> CoA + 3-Oxohexanoyl-CoA  (cytosol_0)
   Genes: (BP2059 or BP0668 or BP0447) or (BP2557 or BP0668 or BP0636 or BP0332 or BP0637 or BP2059 or BP2759)

19. (S)-3-Hydroxytetradecanoyl-CoA hydro-lyase, EC 4.2.1.17, 4.2.1.74
   (S)-3-Hydroxytetradecanoyl-CoA <-> H2O + (2E)-Tetradecenoyl-CoA  (cytosol_0)
   Genes: BP3304 or BP0635 or BP0309 or BP3844 or BP3198 or BP2550 or BP1808 or BP3317 or BP3305 or BP2093 or BP0145 or BP0417 or BP1782 or BP0029 or BP0669 or BP3848

Subsystem: Fatty acid elongation